AGORA2 Klebsiella pneumoniae subsp pneumoniae KPNIH6: Urea cycle
Organism: Klebsiella pneumoniae subsp pneumoniae KPNIH6
8 reactions and 18 genes.
Reactions are grouped by the subsystem they have in other AGORA2 strains.

- Acetyl-CoA + L-glutamate → N-acetyl-L-glutamate(2-) + CoA + H+ in the cytoplasm. N-acetylglutamate synthase (EC 2.3.1.1), encoded by 1087445.3.1768_1.peg.
- N(2)-acetyl-L-ornithine + H2O ⇌ Acetate + Ornithine in the cytoplasm. Acetylornithine deacetylase, reversible (EC 3.5.1.14, 3.5.1.16), encoded by 1087445.3.1482_10.peg or 1087445.3.1816.peg or 1087445.3.1897_14.peg or 1087445.3.3751_10.peg or 1087445.3.4304_14.peg.
- L-arginine + Glycine ⇌ guanidinoacetic acid + Ornithine in the cytoplasm. Glycine Amidinotransferase, Cytosolic (EC 2.1.4.1), encoded by WP_002913732.1 or KPNIH6_RS21440 or WP_002887897.1 or KPNIH6_RS10260 or KPNIH6_RS23525.
- Carbamoyl phosphate + Ornithine ⇌ L-citrulline + H+ + phosphate in the cytoplasm. ornithine carbamoyltransferase (EC 2.1.3.3), encoded by 1087445.3.4814_21.peg.
- H+ + Ornithine → CO2 + Putrescine in the cytoplasm. Ornithine Decarboxylase (EC 4.1.1.17), encoded by WP_004151766.1 or KPNIH6_RS19900 or WP_002915990.1 or KPNIH6_RS19185.
- S-Adenosylmethioninamine + Putrescine → 5-Methylthioadenosine + H+ + Spermidine in the cytoplasm. Spermidine Synthase (EC 2.5.1.16), encoded by KPNIH6_RS22035.
- 2-acetamido-5-oxopentanoate + NADP+ + phosphate ⇌ N-acetyl-L-gamma-glutamyl phosphate(3-) + H+ + NADPH in the cytoplasm. N-acetyl-g-glutamyl-phosphate reductase (EC 1.2.1.38), encoded by 1087445.3.3549_5.peg.
- L-Glutamate 5-semialdehyde → 1-Pyrroline-5-carboxylate + H2O + H+ in the cytoplasm. L-Glutamate 5-Semialdehyde Dehydratase (Spontaneous), no gene assigned.